One subsystem of Balneolota (hariszaf/metabolic_toy_model), a genome-scale metabolic model of an organism or community that the file does not name: 16 reactions and 24 genes.
The model file names no subsystems; reactions are grouped by the subsystem or pathway that their identifiers have in BiGG, VMH, KEGG or MetaCyc, so a group may be only a fragment of its pathway.

reaction | equation | compartment | EC | gene rule | PMID
Succinate-semialdehyde:NADP+ oxidoreductase | H2O + NADP + 4-Oxobutanoate => NADPH + Succinate + 2 H+ | cytosol | 1.2.1.16, 1.2.1.79 | ENSB:3WBEwG7ZrDZGHig | -
L-Aspartic acid:oxygen oxidoreductase (deaminating) | H2O + O2 + L-Aspartate => NH3 + H2O2 + Oxaloacetate | cytosol | 1.4.3.16, 1.4.3.2 | ENSB:Ma2kG50kv2HSaOD | -
L-Aspartate:2-oxoglutarate aminotransferase | 2-Oxoglutarate + L-Aspartate <=> L-Glutamate + Oxaloacetate | cytosol | 2.6.1.1 | ENSB:3FlEbL4FvKtPTjw | -
L-Alanine:2-oxoglutarate aminotransferase | 2-Oxoglutarate + L-Alanine <=> Pyruvate + L-Glutamate | cytosol | 2.6.1.2 | ENSB:suuMoN2GPhyBH2M | -
L-Alanine:NAD+ oxidoreductase (deaminating) | H2O + NAD + L-Alanine <=> NADH + NH3 + Pyruvate + H+ | cytosol | 1.4.1.1 | ENSB:8i1FTj0wqMd9ulw or ENSB:eXKc7zIoLQFP7zH | -
L-glutamine:D-fructose-6-phosphate isomerase (deaminating) | L-Glutamine + D-fructose-6-phosphate <=> L-Glutamate + D-Glucosamine phosphate | cytosol | 2.6.1.16 | ENSB:no6dskAmy4hoYed | -
L-Glutamate:NAD+ oxidoreductase (deaminating) | H2O + NAD + L-Glutamate <=> NADH + NH3 + 2-Oxoglutarate + H+ | cytosol | 1.4.1.2, 1.4.1.3, 1.4.1.4 | ENSB:ZGrv1KIkzRV9PP0 or ENSB:m1s4-ljafQa-Brm | -
L-Glutamate:NADP+ oxidoreductase (deaminating) | H2O + NADP + L-Glutamate <=> NADPH + NH3 + 2-Oxoglutarate + H+ | cytosol | 1.4.1.3, 1.4.1.4 | ENSB:wcgbs1hKW_v2irI or ENSB:ZGrv1KIkzRV9PP0 or ENSB:rmsIypAKxK_hex_ or ENSB:m1s4-ljafQa-Brm or ENSB:BEPwuwyckge2bRm | -
L-Glutamate:NADP+ oxidoreductase (transaminating) | NADP + 2 L-Glutamate <=> NADPH + 2-Oxoglutarate + L-Glutamine + H+ | cytosol | 1.4.1.13 | ENSB:wcgbs1hKW_v2irI and ENSB:BEPwuwyckge2bRm | -
L-Glutamine amidohydrolase | H2O + L-Glutamine => NH3 + L-Glutamate | cytosol | 3.5.1.2, 3.5.1.38, 6.3.5.4 | ENSB:T9gmbMDly9VUm-n or ENSB:i5CtMOK1tc7HMEg or ENSB:Fe4YJR4fnuJ9LCL or ENSB:47Hw24eIqK3gfgV | -
L-Glutamate:ammonia ligase (ADP-forming) | ATP + NH3 + L-Glutamate => ADP + Phosphate + L-Glutamine + H+ | cytosol | 6.3.1.2 | ENSB:NZ6cui_Y7xV8BeW or ENSB:S-3hCePuzsQrTld | -
(S)-1-pyrroline-5-carboxylate:NADP+ oxidoreductase | 2 H2O + NADP + 1-Pyrroline-5-carboxylate <=> NADPH + L-Glutamate + H+ | cytosol | 1.5.1.12 | ENSB:TFF-eBGY6b5wKT1 | -
Succinate-semialdehyde:NAD+ oxidoreductase | H2O + NAD + 4-Oxobutanoate => NADH + Succinate + 2 H+ | cytosol | 1.2.1.16, 1.2.1.24 | ENSB:3WPzWxz2jo_SgfZ or ENSB:gJo4CZ1tFSWHn36 | -
Carbon-dioxide:ammonia ligase (ADP-forming,carbamate-phosphorylating) | H2O + 2 ATP + CO2 + NH3 => 2 ADP + Phosphate + 3 H+ + Carbamoylphosphate | cytosol | 6.3.4.16, 6.3.4.16- | ENSB:xCp7XHA6OhDOr67 | -
L-Citrulline:L-aspartate ligase (AMP-forming) | ATP + L-Aspartate + Citrulline => PPi + AMP + 2 H+ + L-Argininosuccinate | cytosol | 6.3.4.5 | ENSB:MsmVsrhxTGdCm9o | -
2-(Nomega-L-arginino)succinate arginine-lyase (fumarate-forming) | L-Argininosuccinate <=> L-Arginine + Fumarate | cytosol | 4.3.2.1 | ENSB:2BufMMgU-YJr8jD | -

Subsystem: Alanine, aspartate and glutamate metabolism